Amino Acid Metabolism in an organism or community that the file does not name
Subsystem of NP_bin_55_pep (JianfengLiu1/Biohydrogen_GEMs_iMeta), a genome-scale metabolic model of an organism or community that the file does not name. It holds 6 reactions and 2 genes.
The model file names no subsystems; reactions are grouped by the subsystem or pathway that their identifiers have in BiGG, VMH, KEGG or MetaCyc, so a group may be only a fragment of its pathway.

- (S)-2-Acetolactate + Thiamine diphosphate ⇌ Hydroxy ethyl Thiamin diphosphate + Pyruvate in the cytosol. Acetolactate synthase (EC 2.2.1.6), no gene assigned.
- L-Alanine + H2O + NAD+ → H+ + NADH + Ammonium + Pyruvate in the cytosol. L-alanine dehydrogenase (EC 1.4.1.1), encoded by NP_bin_55_GM000627. Rhea 18405, 18406; KEGG R00396; MetaNetX MNXR95687.
- 4-Phospho-L-aspartate + NADPH + H+ ⇌ L-Aspartate 4-semialdehyde + NADP+ + Phosphate in the cytosol. Aspartate-semialdehyde dehydrogenase, no gene assigned.
- Carbamoyl phosphate + Ornithine ⇌ L-Citrulline + H+ + Phosphate in the cytosol. Ornithine carbamoyltransferase, encoded by NP_bin_55_GM000312.
- ATP + Shikimate → ADP + Shikimate 5-phosphate + H+ in the cytosol. Shikimate kinase, no gene assigned.
- Phosphoenolpyruvate + Shikimate 5-phosphate ⇌ 5-O-(1-Carboxyvinyl)-3-phosphoshikimate + Phosphate in the cytosol. 3-phosphoshikimate 1-carboxyvinyltransferase, no gene assigned.

Genes: NP_bin_55_GM000627, NP_bin_55_GM000312